Organism: Homo sapiens
Category: Metabolite Pathway / Metabolic

Description:
A triglyceride (TG, triacylglycerol, TAG, or triacylglyceride) is an ester derived from glycerol and three fatty acids. Triglycerides are the main constituents of body fat in humans and other animals, as well as vegetable fat. They are also present in the blood to enable the bidirectional transference of adipose fat and blood glucose from the liver, and are a major component of human skin oils. (Wikipedia) De novo biosynthesis of triglycerides is also known as the phosphatidic acid pathway, and it is mainly associated with the liver and adipose tissue. All membrane-localized enzymes are coloured dark green in the image. First, dihydroxyacetone phosphate (or glycerone phosphate) from glycolysis is used by the cytosolic enzyme glycerol-3-phosphate dehydrogenase [NAD(+)] to synthesize sn-glycerol 3-phosphate. Second, the mitochondrial outer membrane enzyme glycerol-3-phosphate acyltransferase esterifies an acyl-group to the sn-1 position of sn-glycerol 3-phosphate to form 1-acyl-sn-glycerol 3-phosphate (lysophosphatidic acid or LPA). The next three steps are localized to the endoplasmic reticulum membrane. The enzyme 1-acyl-sn-glycerol-3-phosphate acyltransferase converts LPA into phosphatidic acid (1,2-diacyl-sn-glycerol 3-phosphate) by esterifying an acyl-group to the sn-2 position of the glycerol backbone. Next, magnesium-dependent phosphatidate phosphatase catalyzes the conversion of phosphatidic acid into diacylglycerol. Last, the enzyme diacylglycerol O-acyltransferase synthesizes triacylglycerol from diacylglycerol and a fatty acyl-CoA.

Steps:
1. NADH + Dihydroxyacetone phosphate + Hydrogen Ion => NAD + Glycerol 3-phosphate; enzyme: Glycerol-3-phosphate dehydrogenase [NAD(+)], cytoplasmic (GPD1)
2. Eicosanoyl-CoA + Glycerol 3-phosphate => Coenzyme A + LPA(20:0/0:0); enzyme: Glycerol-3-phosphate acyltransferase 1, mitochondrial (GPAM)
3. LPA(20:0/0:0) + Anteisopentadecanoyl-CoA => Coenzyme A + PA(20:0/a-15:0); enzyme: 1-acyl-sn-glycerol-3-phosphate acyltransferase alpha (AGPAT1)
4. PA(20:0/a-15:0) + Water => Phosphate + DG(20:0/a-15:0/0:0); enzyme: Phosphatidate phosphatase LPIN1 (LPIN1)
5. Isoheneicosanoyl-CoA + DG(20:0/a-15:0/0:0) => Coenzyme A + TG(20:0/a-15:0/i-21:0); enzyme: Diacylglycerol O-acyltransferase 1 (DGAT1)

Linked pathways:
Glycolysis via Dihydroxyacetone phosphate

Proteins:
Glycerol-3-phosphate acyltransferase 1, mitochondrial (GPAM, Q9HCL2); Glycerol-3-phosphate dehydrogenase [NAD(+)], cytoplasmic (GPD1, P21695); 1-acyl-sn-glycerol-3-phosphate acyltransferase alpha (AGPAT1, Q99943); Diacylglycerol O-acyltransferase 1 (DGAT1, O75907); Phosphatidate phosphatase LPIN1 (LPIN1, Q14693)

Metabolites:
Anteisopentadecanoyl-CoA; Coenzyme A; DG(20:0/a-15:0/0:0); Dihydroxyacetone phosphate; Eicosanoyl-CoA; Glycerol 3-phosphate; Hydrogen Ion; Isoheneicosanoyl-CoA; LPA(20:0/0:0); NAD; NADH; PA(20:0/a-15:0); Phosphate; TG(20:0/a-15:0/i-21:0); Water

References:
PMID 18238778, PMID 21873652, PMID 16214399, PMID 8944226, PMID 24549054, PMID 7772607, PMID 14702039, PMID 17974005

Pathway: De Novo Triacylglycerol Biosynthesis TG(20:0/a-15:0/i-21:0) (SMP0033980, PW034882)